Inorganic Ion Transport and Metabolism in Zymomonas mobilis subsp. mobilis ZM4 = ATCC 31821
Subsystem of iZM4_478 (danlab-uw/zmRBA), a genome-scale metabolic model of Zymomonas mobilis subsp. mobilis ZM4 = ATCC 31821. It holds 21 reactions and 15 genes.

reaction | equation | compartment | EC | gene rule | PMID
CAt6pp: calcium / sodium antiporter (1:1) | Calcium [cytoplasm] + Sodium [periplasm] <=> Calcium [periplasm] + Sodium [cytoplasm] | several | - | ZMO0866 | -
CD2t3pp: cadmium (Cd+2) transport out via proton antiport (periplasm) | Cadmium [cytoplasm] + H+ [periplasm] => Cadmium [periplasm] + H+ [cytoplasm] | several | - | ZMO0866 | -
CLt3_2pp: chloride transport out via proton antiport (2:1) (periplasm) | 2 Chloride [periplasm] + H+ [cytoplasm] => 2 Chloride [cytoplasm] + H+ [periplasm] | several | - | ZMO0547 or ZMO0841 or ZMO0866 | -
COBALT2t3pp: cobalt (Co+2) transport out via proton antiport (periplasm) | Co2+ [cytoplasm] + H+ [periplasm] => Co2+ [periplasm] + H+ [cytoplasm] | several | - | ZMO0866 | -
CU1abcpp: Copper (Cu +1) ABC transporter (periplasm) | ATP [cytoplasm] + Cu+ [cytoplasm] + H2O [cytoplasm] => ADP [cytoplasm] + Cu+ [periplasm] + H+ [cytoplasm] + Phosphate [cytoplasm] | several | 3.6.3.54 | ZMO0915 | -
FE2abcpp: iron (II) transport via ABC system (periplasm) | ATP [cytoplasm] + Fe2+ [periplasm] + H2O [cytoplasm] => ADP [cytoplasm] + Fe2+ [cytoplasm] + H+ [cytoplasm] + Phosphate [cytoplasm] | several | - | ZMO1541 | -
FEROpp: ferroxidase | 4 Fe2+ + 4 H+ + O2 => 4 Fe3+ + 2 H2O | periplasm | 1.16.3.1 | ZMO1410 or ZMO1586 | -
Kt2pp: potassium transport in via proton symport (periplasm) | H+ [periplasm] + potassium [periplasm] => H+ [cytoplasm] + potassium [cytoplasm] | several | - | ZMO1209 | -
MG2t3_2pp: magnesium (Mg+2) transport in/out via proton antiport (periplasm) | 2 H+ [cytoplasm] + magnesium [periplasm] <=> 2 H+ [periplasm] + magnesium [cytoplasm] | several | - | ZMO0866 or ZMO0770 | -
MN2t3pp: manganese (Mn+2) transport out via proton antiport (periplasm) | H+ [periplasm] + Mn2+ [cytoplasm] => H+ [cytoplasm] + Mn2+ [periplasm] | several | - | ZMO0866 | -
MOBDabcpp: molybdate transport via ABC system (periplasm) | ATP [cytoplasm] + H2O [cytoplasm] + Molybdate [periplasm] => ADP [cytoplasm] + H+ [cytoplasm] + Molybdate [cytoplasm] + Phosphate [cytoplasm] | several | 3.6.3.29 | - | -
N2Otpp: nitrious oxide transport (diffusion) | Nitrous oxide [periplasm] <=> Nitrous oxide [cytoplasm] | several | - | - | -
NAt3_2pp: sodium proton antiporter (H:NA is 2) (periplasm) | 2 H+ [periplasm] + Sodium [cytoplasm] => 2 H+ [cytoplasm] + Sodium [periplasm] | several | - | ZMO0119 | -
NH4tpp: ammonia reversible transport (periplasm) | Ammonium [periplasm] <=> Ammonium [cytoplasm] | several | - | - | -
NI2t3pp: nickle (Ni+2) transport out via proton antiport (periplasm) | H+ [periplasm] + nickel [cytoplasm] => H+ [cytoplasm] + nickel [periplasm] | several | - | ZMO0866 | -
NOtpp: NO transport (diffusion) | Nitric oxide [periplasm] <=> Nitric oxide [cytoplasm] | several | - | - | -
O2tpp: o2 transport via diffusion (periplasm) | O2 [periplasm] <=> O2 [cytoplasm] | several | - | - | -
PIuabcpp: phosphate transport via ABC system (uptake, periplasm) | ATP [cytoplasm] + H2O [cytoplasm] + Phosphate [periplasm] => ADP [cytoplasm] + H+ [cytoplasm] + 2 Phosphate [cytoplasm] | several | 3.6.3.27 | ZMO1047 and ZMO1048 and ZMO1049 and ZMO1050 | -
SO2tpp: SO2 transport via diffusion (periplasm) | sulfur dioxide [periplasm] <=> sulfur dioxide [cytoplasm] | several | - | - | -
SO4t2pp: sulfate transport in via proton symport (periplasm to cytoplasm) | H+ [periplasm] + Sulfate [periplasm] => H+ [cytoplasm] + Sulfate [cytoplasm] | several | - | ZMO0546 | -
ZN2t3pp: zinc (Zn+2) transport out via proton antiport (periplasm) | H+ [periplasm] + Zinc [cytoplasm] => H+ [cytoplasm] + Zinc [periplasm] | several | - | ZMO0866 | -